Glycine and Serine Metabolism in an organism or community that the file does not name
Subsystem of P2_G9 (Mvgnu/glyclact), a genome-scale metabolic model of an organism or community that the file does not name. It holds 15 reactions and 18 genes.
The model file names no subsystems; reactions are grouped by the subsystem or pathway that their identifiers have in BiGG, VMH, KEGG or MetaCyc, so a group may be only a fragment of its pathway.

reaction | equation | compartment | EC | gene rule | PMID
4HTHRA: 4-hydroxy-L-threonine aldolase | 4-Hydroxy-L-threonine <-> Glycolaldehyde + Glycine | cytosol | - | KEHDBFFF_00593 | -
GHMT2r: Glycine hydroxymethyltransferase, reversible | L-Serine + 5,6,7,8-Tetrahydrofolate <-> Glycine + H2O + 5,10-Methylenetetrahydrofolate | cytosol | 2.1.2.1 | KEHDBFFF_03928 | -
GLYAT: Glycine C-acetyltransferase | Acetyl-CoA + Glycine <-> L-2-Amino-3-oxobutanoate + CoA | cytosol | 2.3.1.29, 2.3.1.37 | KEHDBFFF_01347 | -
AHGDx: (S)-alpha-hydroxyglutarate dehydrogenase | (S)-2-Hydroxyglutarate + NAD+ <-> 2-Oxoglutarate + H+ + NADH | cytosol | 1.1.1.272, 1.1.1.399 | KEHDBFFF_01724 | -
DSERDHr: D-serine dehydrogenase | NADP+ + D-Serine <-> 2-Aminomalonate semialdehyde + H+ + NADPH | cytosol | - | KEHDBFFF_03337 | -
LSERDHr: L-serine dehydrogenase | NADP+ + L-Serine <-> 2-Aminomalonate semialdehyde + H+ + NADPH | cytosol | 1.1.1.276 | KEHDBFFF_03337 | -
GLYCK2: Glycerate kinase | ATP + (R)-Glycerate -> D-Glycerate 2-phosphate + ADP + H+ | cytosol | 2.7.1.165, 2.7.1.31 | KEHDBFFF_04090 | -
PGCD: Phosphoglycerate dehydrogenase | 3-Phospho-D-glycerate + NAD+ -> 3-Phosphohydroxypyruvate + H+ + NADH | cytosol | 1.1.1.95 | KEHDBFFF_01724 | -
PSERT: Phosphoserine transaminase | 3-Phosphohydroxypyruvate + L-Glutamate -> 2-Oxoglutarate + O-Phospho-L-serine | cytosol | 2.6.1.52 | KEHDBFFF_00632 | -
PSP_L: Phosphoserine phosphatase (L-serine) | H2O + O-Phospho-L-serine -> Phosphate + L-Serine | cytosol | 3.1.3.3 | KEHDBFFF_01898 or KEHDBFFF_03411 | -
SERD_L: L-serine deaminase | L-Serine -> Ammonium + Pyruvate | cytosol | 4.3.1.15, 4.3.1.17, 4.3.1.19 | KEHDBFFF_00012 or KEHDBFFF_01156 or KEHDBFFF_04093 or KEHDBFFF_04097 or (KEHDBFFF_00012 and KEHDBFFF_01156) | -
PSP_Lpp: Phospho-L-serine phosphatase (periplasmic) | H2O + O-Phospho-L-serine -> Phosphate + L-Serine | periplasm | 3.1.3.3 | KEHDBFFF_00225 or KEHDBFFF_04175 | -
SARCOX: Sarcosine oxidase | H2O + O2 + Sarcosine -> Formaldehyde + Glycine + Hydrogen peroxide | cytosol | 1.5.3.1 | KEHDBFFF_00731 | -
SHGO: S-2-hydroxyglutarate oxidase | (S)-2-Hydroxyglutarate + O2 -> 2-Oxoglutarate + Hydrogen peroxide | cytosol | - | - | -
THRD: L-threonine dehydrogenase | NAD+ + L-Threonine -> L-2-Amino-3-oxobutanoate + H+ + NADH | cytosol | 1.1.1.103 | KEHDBFFF_01348 or KEHDBFFF_04421 | -